Cardiolipin Biosynthesis CL(18:0/18:0/18:2(9Z,12Z)/20:1(11Z)) (SMP0081265, PW082281)

Organism: Arabidopsis thaliana
Category: Metabolite Pathway / Metabolic

Summary
Cardiolipin (CL) is an important component of the inner mitochondrial membrane, and it is essential for the optimal function of numerous enzymes that are involved in mitochondrial energy metabolism (Wikipedia). Cardiolipin biosynthesis occurs mainly in the mitochondria. All membrane-localized enzymes are coloured dark green in the image. First, dihydroxyacetone phosphate (or glycerone phosphate) from glycolysis is used by the chloroplastic enzyme glycerol-3-phosphate dehydrogenase [NAD(+)] to synthesize sn-glycerol 3-phosphate. Second, the mitochondrial enzyme glycerol-3-phosphate acyltransferase esterifies an acyl-group to the sn-1 position of sn-glycerol 3-phosphate to form 1-acyl-sn-glycerol 3-phosphate (lysophosphatidic acid or LPA). Third, the enzyme 1-acyl-sn-glycerol-3-phosphate acyltransferase converts LPA into phosphatidic acid (PA or 1,2-diacyl-sn-glycerol 3-phosphate) by esterifying an acyl-group to the sn-2 position of the glycerol backbone. PA is then transferred to the inner mitochondrial membrane to continue cardiolipin synthesis. Fourth, magnesium-dependent phosphatidate cytidylyltransferase catalyzes the conversion of PA into CDP-diacylglycerol. Fifth, CDP-diacylglycerol--glycerol-3-phosphate 3-phosphatidyltransferase synthesizes phosphatidylglycerophosphate (PGP). Sixth, phosphatidylglycerophosphatase and protein-tyrosine phosphatase dephosphorylates PGP to form phosphatidylglycerol (PG). Last, cardiolipin synthase catalyzes the synthesis of cardiolipin by transferring a phosphatidyl group from a second CDP-diacylglycerol to PG. It requires a divalent metal cation cofactor.

Reactions and transport
1. NADH + Dihydroxyacetone phosphate + Hydrogen Ion => NAD + Glycerol 3-phosphate; catalysed by Glycerol-3-phosphate dehydrogenase [NAD(+)], chloroplastic (DHAPRD)
2. Stearoyl-CoA + Glycerol 3-phosphate => Coenzyme A + LPA(18:0/0:0); catalysed by glycerol-3-phosphate acyltransferase 1 (GPAT1)
3. Stearoyl-CoA + LPA(18:0/0:0) => Coenzyme A + PA(18:0/18:0); catalysed by 1-acyl-sn-glycerol-3-phosphate acyltransferase 3 (LPAT3)
4. Transport: PA(18:0/18:0) [Mitochondrial Outer Membrane] => PA(18:0/18:0) [Mitochondrial Inner Membrane]
5. Cytidine triphosphate + PA(18:0/18:0) => Pyrophosphate + CDP-DG(18:0/18:0); catalysed by Phosphatidate cytidylyltransferase 1 (CDS1); EC 2.7.7.41
6. CDP-DG(18:0/18:0) + Glycerol 3-phosphate => Cytidine monophosphate + PGP(18:0/18:0); catalysed by CDP-diacylglycerol--glycerol-3-phosphate 3-phosphatidyltransferase 1, chloroplastic (PGP1); EC 2.7.8.5
7. Water + PGP(18:0/18:0) => PG(18:0/18:0) + Phosphate; catalysed by Putative dual specificity protein phosphatase DSP8 (AT2G35680)
8. PG(18:0/18:0) + CDP-DG(18:2(9Z,12Z)/20:1(11Z)) => Cytidine monophosphate + CL(18:0/18:0/18:2(9Z,12Z)/20:1(11Z)); catalysed by Cardiolipin synthase (CMP-forming), mitochondrial (CLS)

Linked pathways
Glycolysis via Dihydroxyacetone phosphate

Proteins
Cardiolipin synthase (CMP-forming), mitochondrial (CLS, Q93YW7); Phosphatidate cytidylyltransferase 1 (CDS1, O04928); 1-acyl-sn-glycerol-3-phosphate acyltransferase 3 (LPAT3, Q9SYC8); Putative dual specificity protein phosphatase DSP8 (AT2G35680, Q9ZQP1); glycerol-3-phosphate acyltransferase 1 (GPAT1, Q9SHJ5); CDP-diacylglycerol--glycerol-3-phosphate 3-phosphatidyltransferase 1, chloroplastic (PGP1, O80952); Glycerol-3-phosphate dehydrogenase [NAD(+)] 1, chloroplastic (DHAPRD, Q9SCX9)

Metabolites
CDP-DG(18:0/18:0); CDP-DG(18:2(9Z,12Z)/20:1(11Z)); CL(18:0/18:0/18:2(9Z,12Z)/20:1(11Z)); Coenzyme A; Cytidine monophosphate; Cytidine triphosphate; Dihydroxyacetone phosphate; Glycerol 3-phosphate; Hydrogen Ion; LPA(18:0/0:0); NAD; NADH; PA(18:0/18:0); PG(18:0/18:0); PGP(18:0/18:0); Phosphate; Pyrophosphate; Stearoyl-CoA; Water

References
PMID 22409430, PMID 22303259, PMID 9628582, PMID 27862469, PMID 14593172, PMID 12897259, PMID 11130712, PMID 14993207, PMID 9085581, PMID 12068104, PMID 10617197